1199191.3 (emmamglass/PATHGENN): Fatty acid elongation
Organism: Legionella pneumophila subsp. pneumophila str. Thunder Bay
21 reactions and 11 genes.
The model file names no subsystems; reactions are grouped by the subsystem or pathway that their identifiers have in BiGG, VMH, KEGG or MetaCyc, so a group may be only a fragment of its pathway.
Identifiers like lpu:LPE509_02657 are KEGG genes, often of other species, which seem to stand in for this genome's matching genes.

1. (3R)-3-Hydroxyacyl-CoA:NADP+ oxidoreductase, EC 1.1.1.330, 1.1.1.36
   (R)-3-Hydroxyacyl-CoA + NADP <-> 3-Oxoacyl-CoA + NADPH + H+  (cytosol)
   Genes: lpu:LPE509_02657 or lph:LPV_1206 or lpn:lpg0561

2. (3S)-3-Hydroxyacyl-CoA hydro-lyase, EC 4.2.1.-, 4.2.1.134, 4.2.1.17
   (S)-3-Hydroxyacyl-CoA <-> trans-2-Enoyl-CoA + H2O  (cytosol)
   Genes: dex:HWD60_13890

3. 3-Hydroxyacyl-Coa Dehydrogenase (C12:0), EC 1.1.1.211, 1.1.1.35
   3-Oxododecanoyl-CoA + NADH + H+ <-> NAD + (S)-3-Hydroxydodecanoyl-CoA  (cytosol)
   Genes: lpn:lpg1596 or lpn:lpg1352

4. Enoyl-Coa Hydratase (C12:0), EC 4.2.1.17, 4.2.1.74
   (S)-3-Hydroxydodecanoyl-CoA <-> H2O + (2E)-Dodecenoyl-CoA  (cytosol)
   Genes: dex:HWD60_13890 or lpm:LP6_0860 or lpn:lpg1596

5. 3-Hydroxyacyl-Coa Dehydrogenase (C14:0), EC 1.1.1.211, 1.1.1.35
   3-Oxotetradecanoyl-CoA + NADH + H+ <-> NAD + (S)-3-Hydroxytetradecanoyl-CoA  (cytosol)
   Genes: lpn:lpg1596 or lpn:lpg1352

6. Enoyl-Coa Hydratase (C14:0), EC 4.2.1.17, 4.2.1.74
   (S)-3-Hydroxytetradecanoyl-CoA <-> H2O + (2E)-Tetradecenoyl-CoA  (cytosol)
   Genes: dex:HWD60_13890 or lpm:LP6_0860 or lpn:lpg1596

7. 3-Hydroxyacyl-Coa Dehydrogenase (C16:0), EC 1.1.1.211, 1.1.1.35
   3-Oxopalmitoyl-CoA + NADH + H+ <-> NAD + (S)-3-Hydroxyhexadecanoyl-CoA  (cytosol)
   Genes: lpn:lpg1596 or lpn:lpg1352

8. Enoyl-Coa Hydratase (C16:0), EC 4.2.1.17, 4.2.1.74
   (S)-3-Hydroxyhexadecanoyl-CoA <-> H2O + (2E)-Hexadecenoyl-CoA  (cytosol)
   Genes: dex:HWD60_13890 or lpm:LP6_0860 or lpn:lpg1596

9. Palmitoyl-Coa Deacylase, EC 3.1.2.2, 3.1.2.22
   H2O + Palmitoyl-CoA -> CoA + H+ + Palmitate  (cytosol)
   Genes: mic:Mic7113_1996

10. 3-Hydroxyacyl-Coa Dehydrogenase (C10:0), EC 1.1.1.211, 1.1.1.35
   3-Oxodecanoyl-CoA + NADH + H+ <-> NAD + (S)-Hydroxydecanoyl-CoA  (cytosol)
   Genes: lpn:lpg1352

11. Enoyl-Coa Hydratase (C10:0), EC 4.2.1.17, 4.2.1.74
   (S)-Hydroxydecanoyl-CoA <-> H2O + (2E)-Decenoyl-CoA  (cytosol)
   Genes: dex:HWD60_13890 or lpm:LP6_0860 or lpn:lpg1596

12. 3-ketoacyl-CoA thiolase, EC 2.3.1.16
   CoA + 3-Oxododecanoyl-CoA <-> Acetyl-CoA + Decanoyl-CoA  (cytosol)
   Genes: lpn:lpg1353

13. Acetyl-Coa C-Acyltransferase, Putative / 3-Ketoacyl-Coa Thiolase, Putative, EC 2.3.1.16, 2.3.1.9
   Acetyl-CoA + Butyryl-CoA <-> 3-Oxohexanoyl-CoA + CoA  (cytosol)
   Genes: lpn:lpg1597 or lpn:lpg1825 or lpn:lpg1353

14. 3-Hydroxyacyl-Coa Dehydrogenase (C6:0), EC 1.1.1.211, 1.1.1.35
   NADH + H+ + 3-Oxohexanoyl-CoA <-> NAD + (S)-Hydroxyhexanoyl-CoA  (cytosol)
   Genes: lpn:lpg1596 or lpn:lpg1352

15. Enoyl-Coa Hydratase (C6:0), EC 4.2.1.-, 4.2.1.17, 4.2.1.74
   (S)-Hydroxyhexanoyl-CoA <-> H2O + (2E)-Hexenoyl-CoA  (cytosol)
   Genes: dex:HWD60_13890 or lpm:LP6_0860 or lpn:lpg1596

16. 3-ketoacyl-CoA thiolase, EC 2.3.1.155, 2.3.1.16
   CoA + 3-Oxopalmitoyl-CoA <-> Acetyl-CoA + Myristoyl-CoA  (cytosol)
   Genes: lpn:lpg1353

17. Acetyl-Coa C-Acyltransferase, Putative / 3-Ketoacyl-Coa Thiolase, Putative, EC 2.3.1.16
   Acetyl-CoA + Hexanoyl-CoA <-> CoA + 3-Oxooctanoyl-CoA  (cytosol)
   Genes: lpn:lpg1353

18. 3-Hydroxyacyl-Coa Dehydrogenase (C8:0), EC 1.1.1.211, 1.1.1.35
   3-Oxooctanoyl-CoA + NADH + H+ <-> NAD + (S)-Hydroxyoctanoyl-CoA  (cytosol)
   Genes: lpn:lpg1596 or lpn:lpg1352

19. Enoyl-Coa Hydratase (C8:0), EC 4.2.1.17, 4.2.1.74
   (S)-Hydroxyoctanoyl-CoA <-> H2O + (2E)-Octenoyl-CoA  (cytosol)
   Genes: dex:HWD60_13890 or lpm:LP6_0860 or lpn:lpg1596

20. 3-ketoacyl-CoA thiolase, EC 2.3.1.16
   CoA + 3-Oxotetradecanoyl-CoA <-> Acetyl-CoA + Lauroyl-CoA  (cytosol)
   Genes: lpn:lpg1353

21. 3-ketoacyl-CoA thiolase, EC 2.3.1.16
   CoA + 3-Oxodecanoyl-CoA <-> Acetyl-CoA + Octanoyl-CoA  (cytosol)
   Genes: lpn:lpg1353